One subsystem of SRR9220406.asm1 (Gibbons-Lab/2021_microbiome_course_data), a genome-scale metabolic model of an organism or community that the file does not name: 401 reactions and 327 genes (part 2 of 3).
The model file names no subsystems; reactions are grouped by the subsystem or pathway that their identifiers have in BiGG, VMH, KEGG or MetaCyc, so a group may be only a fragment of its pathway.

148. D-glucose transport via ABC system (periplasm), EC 3.6.3.17
   ATP [cytosol] + D-Glucose [periplasm] + H2O [cytosol] => ADP [cytosol] + D-Glucose [cytosol] + H+ [cytosol] + Phosphate [cytosol]
   Genes: (k141_62_103 and k141_62_104) or (k141_101_81 and k141_101_82 and k141_101_83)
   MetaNetX MNXR100236

149. D-glucose transport in via proton symport (periplasm)
   D-Glucose [periplasm] + H+ [periplasm] => D-Glucose [cytosol] + H+ [cytosol]
   Genes: k141_106_35
   MetaNetX MNXR100238

150. L-glutamine transport via ABC system (periplasm), EC 3.6.3.21
   ATP [cytosol] + L-Glutamine [periplasm] + H2O [cytosol] => ADP [cytosol] + L-Glutamine [cytosol] + H+ [cytosol] + Phosphate [cytosol]
   Genes: (k141_139_301 and k141_168_248) or (k141_152_5 and k141_152_6 and k141_152_7)
   Rhea 29895, 29896; MetaNetX MNXR100258

151. L-glutamate transport via ABC system (periplasm), EC 3.6.3.21
   ATP [cytosol] + L-Glutamate [periplasm] + H2O [cytosol] => ADP [cytosol] + L-Glutamate [cytosol] + H+ [cytosol] + Phosphate [cytosol]
   Genes: (k141_168_245 and k141_168_246 and k141_168_247 and k141_168_248) or (k141_213_79 and k141_213_80 and k141_213_81 and k141_213_82)
   Rhea 29035, 29036; MetaNetX MNXR100299

152. 4-aminobutyrate/glutamate antiport (periplasm)
   4-Aminobutanoate [cytosol] + L-Glutamate [periplasm] <=> 4-Aminobutanoate [periplasm] + L-Glutamate [cytosol]
   Genes: k141_34_2
   Rhea 28919, 28920; MetaNetX MNXR100276

153. 4-aminobutyrate transport in via proton symport (periplasm)
   4-Aminobutanoate [periplasm] + H+ [periplasm] => 4-Aminobutanoate [cytosol] + H+ [cytosol]
   Genes: k141_106_335
   Rhea 28915, 28916; MetaNetX MNXR94994

154. L-glutamate transport via proton symport, reversible (periplasm)
   L-Glutamate [periplasm] + H+ [periplasm] => L-Glutamate [cytosol] + H+ [cytosol]
   Genes: k141_106_20 or k141_84_72
   MetaNetX MNXR100300

155. Na+/glutamate symport (periplasm)
   L-Glutamate [periplasm] + Sodium [periplasm] => L-Glutamate [cytosol] + Sodium [cytosol]
   Genes: k141_106_20 or k141_137_4
   Rhea 29031, 29032; MetaNetX MNXR100285

156. Glyceraldehyde facilitated diffusion (periplasm)
   D-Glyceraldehyde [periplasm] <=> D-Glyceraldehyde [cytosol]
   Genes: k141_92_94
   MetaNetX MNXR100311

157. Sn-Glycerol 2-phosphate transport via ABC system (periplasm)
   ATP [cytosol] + Glycerol 2-phosphate [periplasm] + H2O [cytosol] => ADP [cytosol] + Glycerol 2-phosphate [cytosol] + H+ [cytosol] + Phosphate [cytosol]
   Genes: k141_62_101 and k141_62_102 and k141_62_103 and k141_62_104
   Rhea 34759, 34760; MetaNetX MNXR100318

158. Sn-Glycerol 3-phosphate transport via ABC system (periplasm), EC 3.6.3.20
   ATP [cytosol] + Glycerol 3-phosphate [periplasm] + H2O [cytosol] => ADP [cytosol] + Glycerol 3-phosphate [cytosol] + H+ [cytosol] + Phosphate [cytosol]
   Genes: k141_62_101 and k141_62_102 and k141_62_103 and k141_62_104
   Rhea 21668, 21669; MetaNetX MNXR100320

159. Glycerol-3-phosphate : phosphate antiporter (periplasm)
   Glycerol 3-phosphate [periplasm] + Phosphate [cytosol] => Glycerol 3-phosphate [cytosol] + Phosphate [periplasm]
   Genes: k141_101_175
   Rhea 29015, 29016; MetaNetX MNXR100321

160. D-glycerate transport via proton symport, reversible (periplasm)
   (R)-Glycerate [periplasm] + H+ [periplasm] => (R)-Glycerate [cytosol] + H+ [cytosol]
   Genes: k141_106_209 or k141_168_112
   MetaNetX MNXR100322

161. Glycolate transport via proton symport, reversible (periplasm)
   Glycolate [periplasm] + H+ [periplasm] => Glycolate [cytosol] + H+ [cytosol]
   Genes: k141_32_40 or k141_43_58
   Rhea 29411, 29412; MetaNetX MNXR100334

162. Glycolate transport via sodium symport (periplasm)
   Glycolate [periplasm] + Sodium [periplasm] => Glycolate [cytosol] + Sodium [cytosol]
   Genes: k141_84_62
   MetaNetX MNXR100335

163. Glycerol transport via channel (periplasm)
   Glycerol [cytosol] <=> Glycerol [periplasm]
   Genes: k141_92_94 (can also be spontaneous)
   Rhea 29675, 29676; MetaNetX MNXR100343

164. Guanine transport in via proton symport (periplasm)
   Guanine [periplasm] + H+ [periplasm] => Guanine [cytosol] + H+ [cytosol]
   Genes: k141_106_98 or k141_137_3 or k141_138_49 or k141_162_6
   MetaNetX MNXR100466

165. Guanine transport via diffusion (periplasm)
   Guanine [periplasm] <=> Guanine [cytosol]
   Genes: k141_106_101 or k141_137_3 or k141_84_59
   MetaNetX MNXR100465

166. H2O transport via diffusion (periplasm)
   H2O [periplasm] <=> H2O [cytosol]
   Genes: k141_152_80 (can also be spontaneous)
   Rhea 29667, 29668; MetaNetX MNXR98641

167. Hydrogen transport diffusion (periplasm)
   Hydrogen [periplasm] <=> Hydrogen [cytosol]
   Genes: (k141_157_95 and k141_81_100) (can also be spontaneous)
   MetaNetX MNXR100495

168. S 3 Hydroxyacetylthio acid transport diffusion C40   periplasm
   3 Hydroxy 4 acetylthiobutanoic acid [periplasm] <=> 3 Hydroxy 4 acetylthiobutanoic acid [cytosol]

169. 3-hydroxycinnamic acid transport via proton symport, reversible (periplasm)
   3-hydroxycinnamic acid [periplasm] + H+ [periplasm] => 3-hydroxycinnamic acid [cytosol] + H+ [cytosol]
   Genes: k141_187_134
   MetaNetX MNXR100570

170. Hexanoate transport via proton symport, reversible (periplasm)
   H+ [periplasm] + Hexanoate (n-C6:0) [periplasm] => H+ [cytosol] + Hexanoate (n-C6:0) [cytosol]
   Genes: k141_101_156
   MetaNetX MNXR100622

171. L-histidine transport via ABC system (periplasm), EC 3.6.3.21
   ATP [cytosol] + H2O [cytosol] + L-Histidine [periplasm] => ADP [cytosol] + H+ [cytosol] + L-Histidine [cytosol] + Phosphate [cytosol]
   Genes: (k141_168_245 and k141_168_246 and k141_168_247 and k141_168_248) or (k141_187_161 and k141_62_100 and k141_62_98 and k141_62_99) or (k141_81_74 and k141_81_75 and k141_81_76 and k141_81_77)
   Rhea 29891, 29892; MetaNetX MNXR100644

172. L-histidine reversible transport via proton symport (periplasm)
   H+ [periplasm] + L-Histidine [periplasm] => H+ [cytosol] + L-Histidine [cytosol]
   Genes: k141_194_136 or k141_62_80
   Rhea 37047, 37048; MetaNetX MNXR100645

173. L-homoserineserine efflux via proton symport
   H+ [periplasm] + L-Homoserine [cytosol] => H+ [cytosol] + L-Homoserine [periplasm]
   Genes: k141_113_55 or k141_152_9
   Rhea 29003, 29004; MetaNetX MNXR100676

174. 3-(3-hydroxyphenyl)propionate transport via proton symport, reversible (periplasm)
   3-(3-hydroxy-phenyl)propionate [periplasm] + H+ [periplasm] => 3-(3-hydroxy-phenyl)propionate [cytosol] + H+ [cytosol]
   Genes: k141_187_134
   Rhea 28907, 28908; MetaNetX MNXR100696

175. Hypoxanthine transport in via proton symport (periplasm)
   H+ [periplasm] + Hypoxanthine [periplasm] => H+ [cytosol] + Hypoxanthine [cytosol]
   Genes: k141_138_49 or k141_162_6
   MetaNetX MNXR100748

176. Hypoxanthine transport (periplasm)
   Hypoxanthine [periplasm] <=> Hypoxanthine [cytosol]
   Genes: k141_106_101 or k141_84_59
   MetaNetX MNXR100749

177. Isocitrate transport in via proton symport
   H+ [periplasm] + Isocitrate [periplasm] => H+ [cytosol] + Isocitrate [cytosol]
   Genes: k141_139_373
   MetaNetX MNXR100787

178. L-idonate transport via proton symport, reversible (periplasm), EC 3.6.3
   H+ [periplasm] + L-Idonate [periplasm] => H+ [cytosol] + L-Idonate [cytosol]
   Genes: k141_47_9
   Rhea 29571, 29572; MetaNetX MNXR100803

179. Indole transport via proton symport, irreversible (periplasm)
   H+ [periplasm] + Indole [periplasm] => H+ [cytosol] + Indole [cytosol]
   Genes: k141_187_31 or (k141_168_241 and k141_168_242) or (k141_168_241 and k141_168_28) or (k141_187_31 and k141_62_5) or (k141_168_241 and k141_168_242 and k141_168_28)
   Rhea 29227, 29228; MetaNetX MNXR100835

180. Indole transport via proton symport, reversible (periplasm)
   H+ [periplasm] + Indole [periplasm] => H+ [cytosol] + Indole [cytosol]
   Genes: k141_168_146
   Rhea 29227, 29228; MetaNetX MNXR100835

181. Na+/myo-inositol symporter (periplasm)
   Myo-Inositol [periplasm] + Sodium [periplasm] => Myo-Inositol [cytosol] + Sodium [cytosol]
   Genes: k141_138_16
   MetaNetX MNXR100840

182. Isethionate transport via ABC system (periplasm)
   ATP [cytosol] + H2O [cytosol] + Isethionic acid [periplasm] => ADP [cytosol] + H+ [cytosol] + Isethionic acid [cytosol] + Phosphate [cytosol]
   Genes: k141_157_124 or k141_187_125 or (k141_157_124 and k141_157_127) or (k141_187_124 and k141_187_125) or (k141_157_124 and k141_157_126 and k141_157_127) or (k141_187_124 and k141_187_125 and k141_187_126)
   MetaNetX MNXR100880

183. L-alanyl-D-glutamate transport in via proton symport (periplasm)
   L-alanine-D-glutamate [periplasm] + H+ [periplasm] => L-alanine-D-glutamate [cytosol] + H+ [cytosol]
   Genes: k141_139_24 or k141_213_44 or k141_62_36 or k141_84_122
   Rhea 35123, 35124; MetaNetX MNXR101004

184. L-alanyl-L-glutamate transport in via proton symport (periplasm)
   L-alanine-L-glutamate [periplasm] + H+ [periplasm] => L-alanine-L-glutamate [cytosol] + H+ [cytosol]
   Genes: k141_139_24 or k141_213_44 or k141_62_36 or k141_84_122
   Rhea 35131, 35132; MetaNetX MNXR101006

185. Lipoate transport via proton symport (periplasm)
   H+ [periplasm] + Lipoate [periplasm] => H+ [cytosol] + Lipoate [cytosol]
   MetaNetX MNXR101091

186. L-Lyxose transport via proton symport (periplasm)
   H+ [periplasm] + L-Lyxose [periplasm] => H+ [cytosol] + L-Lyxose [cytosol]
   Genes: k141_92_36
   MetaNetX MNXR101271

187. L-lactate reversible transport via proton symport (periplasm)
   H+ [periplasm] + L-Lactate [periplasm] => H+ [cytosol] + L-Lactate [cytosol]
   Genes: k141_32_40 or k141_43_58
   Rhea 29415, 29416; MetaNetX MNXR101277

188. D-Malate transport via proton symport (2 H) (periplasm)
   2 H+ [periplasm] + D-Malate [periplasm] => 2 H+ [cytosol] + D-Malate [cytosol]
   Genes: k141_33_8
   Rhea 28715, 28716; MetaNetX MNXR101340

189. Maltohexaose transport via ABC system (periplasm)
   ATP [cytosol] + H2O [cytosol] + Maltohexaose [periplasm] => ADP [cytosol] + H+ [cytosol] + Maltohexaose [cytosol] + Phosphate [cytosol]
   Genes: k141_84_27 and k141_84_28 and k141_84_29 and k141_84_30
   MetaNetX MNXR101353

190. Maltopentaose transport via ABC system (periplasm)
   ATP [cytosol] + H2O [cytosol] + Maltopentaose [periplasm] => ADP [cytosol] + H+ [cytosol] + Maltopentaose [cytosol] + Phosphate [cytosol]
   Genes: k141_84_27 and k141_84_28 and k141_84_29 and k141_84_30
   MetaNetX MNXR101355

191. Maltotriose transport via ABC system (periplasm), EC 3.6.3
   ATP [cytosol] + H2O [cytosol] + Maltotriose [periplasm] => ADP [cytosol] + H+ [cytosol] + Maltotriose [cytosol] + Phosphate [cytosol]
   Genes: k141_84_27 and k141_84_28 and k141_84_29 and k141_84_30
   MetaNetX MNXR101358

192. Maltotetraose transport via ABC system (periplasm), EC 3.6.3
   ATP [cytosol] + H2O [cytosol] + Maltotetraose [periplasm] => ADP [cytosol] + H+ [cytosol] + Maltotetraose [cytosol] + Phosphate [cytosol]
   Genes: k141_84_27 and k141_84_28 and k141_84_29 and k141_84_30
   MetaNetX MNXR101360

193. Maltose transport via ABC system (periplasm), EC 3.6.3.19
   ATP [cytosol] + H2O [cytosol] + Maltose [periplasm] => ADP [cytosol] + H+ [cytosol] + Maltose [cytosol] + Phosphate [cytosol]
   Genes: k141_84_27 and k141_84_28 and k141_84_29 and k141_84_30
   Rhea 22132, 22133; MetaNetX MNXR101362

194. Malate transport via proton symport (2 H) (periplasm)
   2 H+ [periplasm] + L-Malate [periplasm] => 2 H+ [cytosol] + L-Malate [cytosol]
   Genes: k141_33_8
   Rhea 29339, 29340; MetaNetX MNXR101370

195. Malate transport via proton symport (3 H) (periplasm)
   3 H+ [periplasm] + L-Malate [periplasm] => 3 H+ [cytosol] + L-Malate [cytosol]
   Genes: k141_84_114 or k141_84_129
   MetaNetX MNXR101371

196. Mannose-6-phosphate transport via phosphate antiport (periplasm)
   D-Mannose 6-phosphate [periplasm] + 2 Phosphate [cytosol] => D-Mannose 6-phosphate [cytosol] + 2 Phosphate [periplasm]
   Genes: k141_138_1
   MetaNetX MNXR101384

197. Methanol reversible transport via diffusion (periplasm)
   Methanol [periplasm] <=> Methanol [cytosol]
   Genes: none (spontaneous)
   Rhea 34871, 34872; MetaNetX MNXR101464

198. D-methionine transport via ABC system (periplasm)
   ATP [cytosol] + H2O [cytosol] + D-Methionine [periplasm] => ADP [cytosol] + H+ [cytosol] + D-Methionine [cytosol] + Phosphate [cytosol]
   Genes: (k141_194_222 and k141_194_223) or (k141_194_221 and k141_194_222 and k141_194_223)
   Rhea 29767, 29768; MetaNetX MNXR101472

199. 1-O-methyl-Beta-D-glucuronate transport via proton symport (periplasm)
   H+ [periplasm] + 1-O-methyl-Beta-D-glucuronate [periplasm] => H+ [cytosol] + 1-O-methyl-Beta-D-glucuronate [cytosol]
   Genes: k141_139_5

200. L-methionine S-oxide transport via ABC system (periplasm)
   ATP [cytosol] + H2O [cytosol] + L-Methionine Sulfoxide [periplasm] => ADP [cytosol] + H+ [cytosol] + L-Methionine Sulfoxide [cytosol] + Phosphate [cytosol]
   MetaNetX MNXR101482

201. L-methionine R-oxide transport via ABC system (periplasm)
   ATP [cytosol] + H2O [cytosol] + L-methionine-R-sulfoxide [periplasm] => ADP [cytosol] + H+ [cytosol] + L-methionine-R-sulfoxide [cytosol] + Phosphate [cytosol]
   MetaNetX MNXR138592

202. Magnesium transport in via proton symport (periplasm)
   H+ [periplasm] + Magnesium [periplasm] => H+ [cytosol] + Magnesium [cytosol]
   Genes: k141_113_47
   MetaNetX MNXR101553

203. S-methylmethionine permease (periplasm)
   H+ [periplasm] + S-Methyl-L-methionine [periplasm] => H+ [cytosol] + S-Methyl-L-methionine [cytosol]
   Genes: k141_101_89
   MetaNetX MNXR101658

204. Methanesulfonate transport via ABC system (periplasm)
   ATP [cytosol] + H2O [cytosol] + Methanesulfonate [periplasm] => ADP [cytosol] + H+ [cytosol] + Methanesulfonate [cytosol] + Phosphate [cytosol]
   Genes: k141_157_124 or k141_187_125 or (k141_157_124 and k141_157_127) or (k141_187_124 and k141_187_125) or (k141_157_124 and k141_157_126 and k141_157_127) or (k141_187_124 and k141_187_125 and k141_187_126)
   MetaNetX MNXR101741

205. Passive diffusion
   M-Xylene [periplasm] <=> M-Xylene [cytosol]
   MetaNetX MNXR101794

206. Nicotinic acid transport via proton symport  periplasm
   H+ [periplasm] + Nicotinate [periplasm] => H+ [cytosol] + Nicotinate [cytosol]
   Genes: k141_163_32
   MetaNetX MNXR101858

207. Ammonia transport out via proton antiport
   H+ [periplasm] + Ammonium [cytosol] => H+ [cytosol] + Ammonium [periplasm]
   Genes: k141_41_52

208. NMN permease (periplasm)
   NMN [periplasm] => NMN [cytosol]
   Genes: k141_174_55
   Rhea 28482, 28483; MetaNetX MNXR101972

209. Nitrate transport via ABC system (periplasm), EC 3.6.3.26
   ATP [cytosol] + H2O [cytosol] + Nitrate [periplasm] => ADP [cytosol] + H+ [cytosol] + Nitrate [cytosol] + Phosphate [cytosol]
   Genes: k141_157_127 or (k141_157_126 and k141_187_125) or (k141_187_124 and k141_187_125)
   Rhea 13181, 13182; MetaNetX MNXR101991

210. Nitrate transport in via proton symport (periplasm)
   H+ [periplasm] + Nitrate [periplasm] => H+ [cytosol] + Nitrate [cytosol]
   Genes: k141_34_28
   MetaNetX MNXR101993

211. Oxaloacetate transport via proton symport 2 H  periplasm
   2 H+ [periplasm] + Oxaloacetate [periplasm] => 2 H+ [cytosol] + Oxaloacetate [cytosol]
   Genes: k141_33_8
   MetaNetX MNXR102101

212. Orotate transport via proton symport (2 H) (periplasm)
   2 H+ [periplasm] + Orotate [periplasm] => 2 H+ [cytosol] + Orotate [cytosol]
   Genes: k141_33_8
   Rhea 29347, 29348; MetaNetX MNXR102229

213. Phosphatidate transport via ABC system (n-C12:0, periplasm)
   ATP [cytosol] + H2O [cytosol] + 1,2-didodecanoyl-sn-glycerol 3-phosphate [cytosol] => ADP [cytosol] + H+ [cytosol] + 1,2-didodecanoyl-sn-glycerol 3-phosphate [periplasm] + Phosphate [cytosol]
   Genes: k141_152_116
   MetaNetX MNXR102304

214. Phosphatidate transport via ABC system (n-C14:0, periplasm)
   ATP [cytosol] + H2O [cytosol] + 1,2-ditetradecanoyl-sn-glycerol 3-phosphate [cytosol] => ADP [cytosol] + H+ [cytosol] + 1,2-ditetradecanoyl-sn-glycerol 3-phosphate [periplasm] + Phosphate [cytosol]
   Genes: k141_152_116
   MetaNetX MNXR102305

215. Phosphatidate transport via ABC system (n-C14:1, periplasm)
   ATP [cytosol] + H2O [cytosol] + 1,2-ditetradec-7-enoyl-sn-glycerol 3-phosphate [cytosol] => ADP [cytosol] + H+ [cytosol] + 1,2-ditetradec-7-enoyl-sn-glycerol 3-phosphate [periplasm] + Phosphate [cytosol]
   Genes: k141_152_116
   MetaNetX MNXR102306

216. Phosphatidate transport via ABC system (n-C16:0, periplasm)
   ATP [cytosol] + H2O [cytosol] + 1,2-dihexadecanoyl-sn-glycerol 3-phosphate [cytosol] => ADP [cytosol] + H+ [cytosol] + 1,2-dihexadecanoyl-sn-glycerol 3-phosphate [periplasm] + Phosphate [cytosol]
   Genes: k141_152_116
   MetaNetX MNXR102307

217. Phosphatidate transport via ABC system (n-C16:1, periplasm)
   ATP [cytosol] + H2O [cytosol] + 1,2-dihexadec-9-enoyl-sn-glycerol 3-phosphate [cytosol] => ADP [cytosol] + H+ [cytosol] + 1,2-dihexadec-9-enoyl-sn-glycerol 3-phosphate [periplasm] + Phosphate [cytosol]
   Genes: k141_152_116
   MetaNetX MNXR102308

218. Phosphatidate transport via ABC system (n-C18:0, periplasm)
   ATP [cytosol] + H2O [cytosol] + 1,2-dioctadecanoyl-sn-glycerol 3-phosphate [cytosol] => ADP [cytosol] + H+ [cytosol] + 1,2-dioctadecanoyl-sn-glycerol 3-phosphate [periplasm] + Phosphate [cytosol]
   Genes: k141_152_116
   MetaNetX MNXR102309

219. Phosphatidate transport via ABC system (n-C18:1, periplasm)
   ATP [cytosol] + H2O [cytosol] + 1,2-dioctadec-11-enoyl-sn-glycerol 3-phosphate [cytosol] => ADP [cytosol] + H+ [cytosol] + 1,2-dioctadec-11-enoyl-sn-glycerol 3-phosphate [periplasm] + Phosphate [cytosol]
   Genes: k141_152_116
   MetaNetX MNXR102310

220. Phenylacetic acid transport via sodium symport MSF
   Sodium [periplasm] + Phenylacetic acid [periplasm] <=> Sodium [cytosol] + Phenylacetic acid [cytosol]
   Genes: k141_84_62
   MetaNetX MNXR102322

221. Phosphatidylethanolamine transport via ABC system (n-C12:0, periplasm)
   ATP [cytosol] + H2O [cytosol] + Phosphatidylethanolamine (didodecanoyl, n-C12:0) [cytosol] => ADP [cytosol] + H+ [cytosol] + Phosphatidylethanolamine (didodecanoyl, n-C12:0) [periplasm] + Phosphate [cytosol]
   Genes: k141_152_116
   MetaNetX MNXR102441

222. Phosphatidylethanolamine transport via ABC system (n-C14:0, periplasm)
   ATP [cytosol] + H2O [cytosol] + Phosphatidylethanolamine (ditetradecanoyl, n-C14:0) [cytosol] => ADP [cytosol] + H+ [cytosol] + Phosphatidylethanolamine (ditetradecanoyl, n-C14:0) [periplasm] + Phosphate [cytosol]
   Genes: k141_152_116
   MetaNetX MNXR102442

223. Phosphatidylethanolamine transport via ABC system (n-C14:1, periplasm)
   ATP [cytosol] + H2O [cytosol] + Phosphatidylethanolamine (ditetradec-7-enoyl, n-C14:1) [cytosol] => ADP [cytosol] + H+ [cytosol] + Phosphatidylethanolamine (ditetradec-7-enoyl, n-C14:1) [periplasm] + Phosphate [cytosol]
   Genes: k141_152_116
   MetaNetX MNXR102443

224. Phosphatidylethanolamine transport via ABC system (n-C16:0, periplasm)
   ATP [cytosol] + H2O [cytosol] + Phosphatidylethanolamine (dihexadecanoyl, n-C16:0) [cytosol] => ADP [cytosol] + H+ [cytosol] + Phosphatidylethanolamine (dihexadecanoyl, n-C16:0) [periplasm] + Phosphate [cytosol]
   Genes: k141_152_116
   MetaNetX MNXR102444

225. Phosphatidylethanolamine transport via ABC system (n-C16:1, periplasm)
   ATP [cytosol] + H2O [cytosol] + Phosphatidylethanolamine (dihexadec-9enoyl, n-C16:1) [cytosol] => ADP [cytosol] + H+ [cytosol] + Phosphatidylethanolamine (dihexadec-9enoyl, n-C16:1) [periplasm] + Phosphate [cytosol]
   Genes: k141_152_116
   MetaNetX MNXR102445

226. Phosphatidylethanolamine transport via ABC system (n-C18:0, periplasm)
   ATP [cytosol] + H2O [cytosol] + Phosphatidylethanolamine (dioctadecanoyl, n-C18:0) [cytosol] => ADP [cytosol] + H+ [cytosol] + Phosphatidylethanolamine (dioctadecanoyl, n-C18:0) [periplasm] + Phosphate [cytosol]
   Genes: k141_152_116
   MetaNetX MNXR102450

227. Phosphatidylethanolamine transport via ABC system (n-C18:1, periplasm)
   ATP [cytosol] + H2O [cytosol] + Phosphatidylethanolamine (dioctadec-11-enoyl, n-C18:1) [cytosol] => ADP [cytosol] + H+ [cytosol] + Phosphatidylethanolamine (dioctadec-11-enoyl, n-C18:1) [periplasm] + Phosphate [cytosol]
   Genes: k141_152_116
   MetaNetX MNXR102459

228. Phosphoenolpyruvate phosphate antiporter periplasm
   Phosphoenolpyruvate [periplasm] + Phosphate [cytosol] => Phosphoenolpyruvate [cytosol] + Phosphate [periplasm]
   Genes: k141_101_175
   MetaNetX MNXR102490

229. N-Acetyl-D-glucosamine transport via PEP:Pyr PTS  (periplasm)
   N-Acetyl-D-glucosamine [periplasm] + Phosphoenolpyruvate [cytosol] => N-Acetyl-D-glucosamine 6-phosphate [cytosol] + Pyruvate [cytosol]
   Genes: (k141_134_84 and k141_213_66) or (k141_134_82 and k141_134_84 and k141_54_6) or (k141_134_83 and k141_134_84 and k141_213_66) or (k141_134_82 and k141_134_83 and k141_134_84 and k141_54_6)
   MetaNetX MNXR95253

230. N-acetyl-D-mannosamine transport via PTS  (periplasm)
   N-Acetyl-D-mannosamine [periplasm] + Phosphoenolpyruvate [cytosol] => N-Acetyl-D-mannosamine 6-phosphate [cytosol] + Pyruvate [cytosol]
   Genes: (k141_134_84 and k141_139_205 and k141_139_206 and k141_139_207) or (k141_134_83 and k141_134_84 and k141_139_205 and k141_139_206 and k141_139_207)
   MetaNetX MNXR95275

231. N-acetylmuramate transport via PEP:Pyr PTS (periplasm)
   N-Acetylmuramate [periplasm] + Phosphoenolpyruvate [cytosol] => N-acetylmuramate 6-phosphate [cytosol] + Pyruvate [cytosol]
   Genes: (k141_134_82 and k141_134_83 and k141_134_84) or (k141_134_71 and k141_134_82 and k141_134_83 and k141_134_84)
   MetaNetX MNXR95278

232. Arbutin transport via PEP:Pyr PTS (periplasm)
   Arbutin [periplasm] + Phosphoenolpyruvate [cytosol] => Arbutin 6-phosphate [cytosol] + Pyruvate [cytosol]
   Genes: (k141_106_284 and k141_134_83 and k141_134_84) or (k141_106_285 and k141_134_83 and k141_134_84)
   Rhea 34943, 34944; MetaNetX MNXR95932

233. L-ascorbate transport via PEP:Pyr PTS (periplasm)
   L-Ascorbate [periplasm] + Phosphoenolpyruvate [cytosol] => L-ascorbate-6-phosphate [cytosol] + Pyruvate [cytosol]
   Genes: (k141_134_83 and k141_134_84 and k141_84_182 and k141_84_183) or (k141_134_83 and k141_134_84 and k141_84_181 and k141_84_182 and k141_84_183)
   MetaNetX MNXR138069

234. Cellobiose transport via PEPPyr PTS
   Cellobiose [extracellular space] + Phosphoenolpyruvate [cytosol] => 6-Phospho-beta-D-glucosyl-(1,4)-D-glucose [cytosol] + Pyruvate [cytosol]
   Genes: k141_134_83 or (k141_134_83 and k141_139_126) or (k141_106_285 and k141_134_83 and k141_134_84) or (k141_134_83 and k141_139_125 and k141_139_127) or (k141_134_83 and k141_139_126 and k141_139_127) or (k141_134_83 and k141_139_125 and k141_139_126 and k141_139_127) or (k141_134_83 and k141_134_84 and k141_139_125 and k141_139_126 and k141_139_127)
   MetaNetX MNXR96586

235. Chitobiose transport via PEP:Pyr PTS (periplasm)
   N,N'-diacetylchitobiose [periplasm] + Phosphoenolpyruvate [cytosol] => Diacetylchitobiose-6-phosphate [cytosol] + Pyruvate [cytosol]
   Genes: k141_134_83 or (k141_134_83 and k141_134_84 and k141_139_125 and k141_139_126 and k141_139_127)
   MetaNetX MNXR138170

236. Fructose transport via PEP:Pyr PTS (f6p generating) (periplasm)
   D-Fructose [periplasm] + Phosphoenolpyruvate [cytosol] => D-Fructose 6-phosphate [cytosol] + Pyruvate [cytosol]
   Genes: (k141_134_84 and k141_139_205 and k141_139_206 and k141_139_207) or (k141_134_83 and k141_134_84 and k141_139_205 and k141_139_206 and k141_139_207)
   MetaNetX MNXR99662

237. D-fructose transport via PEP:Pyr PTS (periplasm)
   D-Fructose [periplasm] + Phosphoenolpyruvate [cytosol] => D-Fructose 1-phosphate [cytosol] + Pyruvate [cytosol]
   Genes: (k141_101_100 and k141_134_83) or (k141_101_100 and k141_101_102 and k141_134_84) or (k141_101_100 and k141_101_102 and k141_134_83 and k141_134_84)
   MetaNetX MNXR99661

238. Galactitol transport via PEP:Pyr PTS (periplasm)
   Galactitol [periplasm] + Phosphoenolpyruvate [cytosol] => Galactitol 1-phosphate [cytosol] + Pyruvate [cytosol]
   Genes: (k141_101_24 and k141_101_25 and k141_134_83 and k141_134_84) or (k141_101_23 and k141_101_24 and k141_101_25 and k141_134_83 and k141_134_84)
   MetaNetX MNXR100018

239. D-glucosamine transport via PEP:Pyr PTS (periplasm)
   D-Glucosamine [periplasm] + Phosphoenolpyruvate [cytosol] => D-Glucosamine 6-phosphate [cytosol] + Pyruvate [cytosol]
   Genes: (k141_134_84 and k141_139_205 and k141_139_206 and k141_139_207) or (k141_134_83 and k141_134_84 and k141_139_205 and k141_139_206 and k141_139_207)
   MetaNetX MNXR100034

240. D-glucose transport via PEP:Pyr PTS (periplasm)
   D-Glucose [periplasm] + Phosphoenolpyruvate [cytosol] => D-Glucose 6-phosphate [cytosol] + Pyruvate [cytosol]
   Genes: (k141_134_82 and k141_134_84) or (k141_134_82 and k141_134_83 and k141_134_84) or (k141_134_82 and k141_134_84 and k141_54_6) or (k141_134_82 and k141_134_83 and k141_134_84 and k141_139_10) or (k141_134_82 and k141_134_83 and k141_134_84 and k141_54_6) or (k141_134_84 and k141_139_205 and k141_139_206 and k141_139_207) or (k141_134_83 and k141_134_84 and k141_139_205 and k141_139_206 and k141_139_207)
   MetaNetX MNXR100237

241. Maltose transport via PEP:Pyr PTS (periplasm)
   Maltose [periplasm] + Phosphoenolpyruvate [cytosol] => Maltose 6'-phosphate [cytosol] + Pyruvate [cytosol]
   Genes: (k141_134_82 and k141_134_84) or (k141_134_82 and k141_134_83 and k141_134_84) or (k141_134_82 and k141_134_83 and k141_134_84 and k141_139_10)
   MetaNetX MNXR101363

242. 2-O-alpha-mannosyl-D-glycerate transport via PEP:Pyr PTS (periplasm)
   2(alpha-D-Mannosyl)-D-glycerate [periplasm] + Phosphoenolpyruvate [cytosol] => 2(alpha-D-Mannosyl-6-phosphate)-D-glycerate [cytosol] + Pyruvate [cytosol]
   Genes: k141_101_100 and k141_134_83 and k141_134_84
   MetaNetX MNXR101394

243. D-mannose transport via PEP:Pyr PTS (periplasm)
   D-Mannose [periplasm] + Phosphoenolpyruvate [cytosol] => D-Mannose 6-phosphate [cytosol] + Pyruvate [cytosol]
   Genes: (k141_134_84 and k141_139_205 and k141_139_206 and k141_139_207) or (k141_134_83 and k141_134_84 and k141_139_205 and k141_139_206 and k141_139_207)
   MetaNetX MNXR101401

244. Mannitol transport via PEP:Pyr PTS (periplasm)
   D-Mannitol [periplasm] + Phosphoenolpyruvate [cytosol] => D-Mannitol 1-phosphate [cytosol] + Pyruvate [cytosol]
   Genes: (k141_134_84 and k141_43_51) or (k141_134_83 and k141_134_84 and k141_43_51) or (k141_106_45 and k141_106_46 and k141_134_83 and k141_134_84) or (k141_106_296 and k141_106_297 and k141_106_298 and k141_134_83 and k141_134_84)
   MetaNetX MNXR101677

245. D-sorbitol transport via PEP:Pyr PTS (periplasm)
   Phosphoenolpyruvate [cytosol] + D-Sorbitol [periplasm] => Pyruvate [cytosol] + D-Sorbitol 6-phosphate [cytosol]
   Genes: k141_106_296 and k141_106_297 and k141_106_298 and k141_134_83 and k141_134_84
   MetaNetX MNXR104290

246. Sucrose transport via PEP:Pyr  (periplasm)
   Phosphoenolpyruvate [cytosol] + Sucrose [periplasm] => Pyruvate [cytosol] + Sucrose 6-phosphate [cytosol]
   Genes: k141_47_33 or (k141_134_82 and k141_134_83 and k141_134_84) or (k141_134_71 and k141_134_82 and k141_134_83 and k141_134_84)
   MetaNetX MNXR104643

247. D Tagatose transport via PEPPyr PTS periplasm
   Phosphoenolpyruvate [cytosol] + D-Tagatose [periplasm] => Pyruvate [cytosol] + D-Tagatose-1-phosphate [cytosol]
   Genes: k141_101_100 and k141_101_102 and k141_134_83
   MetaNetX MNXR104711

248. Trehalose transport via PEP:Pyr PTS (periplasm), EC 2.7.1.69
   Phosphoenolpyruvate [cytosol] + Trehalose [periplasm] => Pyruvate [cytosol] + Alpha,alpha'-Trehalose 6-phosphate [cytosol]
   Genes: k141_138_19 or (k141_134_82 and k141_134_83 and k141_134_84) or (k141_134_82 and k141_134_84 and k141_47_33) or (k141_134_82 and k141_134_83 and k141_134_84 and k141_47_33)
   MetaNetX MNXR104931

249. Phosphatidylglycerol transport via ABC system (n-C12:0, periplasm)
   ATP [cytosol] + H2O [cytosol] + Phosphatidylglycerol (didodecanoyl, n-C12:0) [cytosol] => ADP [cytosol] + H+ [cytosol] + Phosphatidylglycerol (didodecanoyl, n-C12:0) [periplasm] + Phosphate [cytosol]
   Genes: k141_152_116
   MetaNetX MNXR102516

250. Phosphatidylglycerol transport via ABC system (n-C14:0, periplasm)
   ATP [cytosol] + H2O [cytosol] + Phosphatidylglycerol (ditetradecanoyl, n-C14:0) [cytosol] => ADP [cytosol] + H+ [cytosol] + Phosphatidylglycerol (ditetradecanoyl, n-C14:0) [periplasm] + Phosphate [cytosol]
   Genes: k141_152_116
   MetaNetX MNXR102517

251. Phosphatidylglycerol transport via ABC system (n-C14:1, periplasm)
   ATP [cytosol] + H2O [cytosol] + Phosphatidylglycerol (ditetradec-7-enoyl, n-C14:1) [cytosol] => ADP [cytosol] + H+ [cytosol] + Phosphatidylglycerol (ditetradec-7-enoyl, n-C14:1) [periplasm] + Phosphate [cytosol]
   Genes: k141_152_116
   MetaNetX MNXR102518

252. Phosphatidylglycerol transport via ABC system (n-C16:0, periplasm)
   ATP [cytosol] + H2O [cytosol] + Phosphatidylglycerol (dihexadecanoyl, n-C16:0) [cytosol] => ADP [cytosol] + H+ [cytosol] + Phosphatidylglycerol (dihexadecanoyl, n-C16:0) [periplasm] + Phosphate [cytosol]
   Genes: k141_152_116
   MetaNetX MNXR102519

253. Phosphatidylglycerol transport via ABC system (n-C16:1, periplasm)
   ATP [cytosol] + H2O [cytosol] + Phosphatidylglycerol (dihexadec-9-enoyl, n-C16:1) [cytosol] => ADP [cytosol] + H+ [cytosol] + Phosphatidylglycerol (dihexadec-9-enoyl, n-C16:1) [periplasm] + Phosphate [cytosol]
   Genes: k141_152_116
   MetaNetX MNXR102520

254. Phosphatidylglycerol transport via ABC system (n-C18:0, periplasm)
   ATP [cytosol] + H2O [cytosol] + Phosphatidylglycerol (dioctadecanoyl, n-C18:0) [cytosol] => ADP [cytosol] + H+ [cytosol] + Phosphatidylglycerol (dioctadecanoyl, n-C18:0) [periplasm] + Phosphate [cytosol]
   Genes: k141_152_116
   MetaNetX MNXR102521

255. Phosphatidylglycerol transport via ABC system (n-C18:1, periplasm)
   ATP [cytosol] + H2O [cytosol] + Phosphatidylglycerol (dioctadec-11-enoyl, n-C18:1) [cytosol] => ADP [cytosol] + H+ [cytosol] + Phosphatidylglycerol (dioctadec-11-enoyl, n-C18:1) [periplasm] + Phosphate [cytosol]
   Genes: k141_152_116
   MetaNetX MNXR102524

256. Phosphatidylglycerophosphate transport via ABC system (n-C12:0, periplasm)
   ATP [cytosol] + H2O [cytosol] + Phosphatidylglycerophosphate (didodecanoyl, n-C12:0) [cytosol] => ADP [cytosol] + H+ [cytosol] + Phosphatidylglycerophosphate (didodecanoyl, n-C12:0) [periplasm] + Phosphate [cytosol]
   Genes: k141_152_116
   MetaNetX MNXR102550

257. Phosphatidylglycerophosphate transport via ABC system (n-C14:0, periplasm)
   ATP [cytosol] + H2O [cytosol] + Phosphatidylglycerophosphate (ditetradecanoyl, n-C14:0) [cytosol] => ADP [cytosol] + H+ [cytosol] + Phosphatidylglycerophosphate (ditetradecanoyl, n-C14:0) [periplasm] + Phosphate [cytosol]
   Genes: k141_152_116
   MetaNetX MNXR102551

258. Phosphatidylglycerophosphate transport via ABC system (n-C14:1, periplasm)
   ATP [cytosol] + H2O [cytosol] + Phosphatidylglycerophosphate (ditetradec-7-enoyl, n-C14:1) [cytosol] => ADP [cytosol] + H+ [cytosol] + Phosphatidylglycerophosphate (ditetradec-7-enoyl, n-C14:1) [periplasm] + Phosphate [cytosol]
   Genes: k141_152_116
   MetaNetX MNXR102552

259. Phosphatidylglycerophosphate transport via ABC system (n-C16:0, periplasm)
   ATP [cytosol] + H2O [cytosol] + Phosphatidylglycerophosphate (dihexadecanoyl, n-C16:0) [cytosol] => ADP [cytosol] + H+ [cytosol] + Phosphatidylglycerophosphate (dihexadecanoyl, n-C16:0) [periplasm] + Phosphate [cytosol]
   Genes: k141_152_116
   MetaNetX MNXR102553

260. Phosphatidylglycerophosphate transport via ABC system (n-C16:1, periplasm)
   ATP [cytosol] + H2O [cytosol] + Phosphatidylglycerophosphate (dihexadec-9-enoyl, n-C16:1) [cytosol] => ADP [cytosol] + H+ [cytosol] + Phosphatidylglycerophosphate (dihexadec-9-enoyl, n-C16:1) [periplasm] + Phosphate [cytosol]
   Genes: k141_152_116
   MetaNetX MNXR102554

261. Phosphatidylglycerophosphate transport via ABC system (n-C18:0, periplasm)
   ATP [cytosol] + H2O [cytosol] + Phosphatidylglycerophosphate (dioctadecanoyl, n-C18:0) [cytosol] => ADP [cytosol] + H+ [cytosol] + Phosphatidylglycerophosphate (dioctadecanoyl, n-C18:0) [periplasm] + Phosphate [cytosol]
   Genes: k141_152_116
   MetaNetX MNXR102555

262. Phosphatidylglycerophosphate transport via ABC system (n-C18:1, periplasm)
   ATP [cytosol] + H2O [cytosol] + Phosphatidylglycerophosphate (dioctadec-11-enoyl, n-C18:1) [cytosol] => ADP [cytosol] + H+ [cytosol] + Phosphatidylglycerophosphate (dioctadec-11-enoyl, n-C18:1) [periplasm] + Phosphate [cytosol]
   Genes: k141_152_116
   MetaNetX MNXR102558

263. Phosphate transport in via three Na+ symporter (periplasm)
   3 Sodium [periplasm] + Phosphate [periplasm] => 3 Sodium [cytosol] + Phosphate [cytosol]
   Genes: k141_84_9
   MetaNetX MNXR102874

264. Pantothenate sodium symporter (periplasm)
   Sodium [periplasm] + (R)-Pantothenate [periplasm] => Sodium [cytosol] + (R)-Pantothenate [cytosol]
   Genes: k141_168_234
   Rhea 29927, 29928; MetaNetX MNXR103054

265. Propanal transport via channel (periplasm)
   Propanal [cytosol] <=> Propanal [periplasm]
   MetaNetX MNXR103071

Subsystem: Transport, Inner Membrane